A KEGG organism pathway
Organism: Photorhabdus laumondii subsp. laumondii DSPV002N (Prokaryotes > Bacteria > Enterobacteria > Photorhabdus)
Derived from the reference map by orthology, which does not show that the pathway is active here.
Only part of this genome's gene assignments is listed here.

Genes
- A4R40_01395: DNA ligase B [K01972; EC 6.5.1.2]
- ligA (A4R40_06985): DNA ligase (NAD(+)) LigA [K01972; EC 6.5.1.2]
- A4R40_05125: replicative DNA helicase [K02314; EC 5.6.2.3]
- A4R40_17290: hypothetical protein [K02314; EC 5.6.2.3]
- A4R40_21595: replicative DNA helicase [K02314; EC 5.6.2.3]
- A4R40_02695: DNA primase [K02316; EC 2.7.7.101]
- A4R40_05560: DNA primase [K02316; EC 2.7.7.101]
- A4R40_05620: DNA primase [K02316; EC 2.7.7.101]
- A4R40_18315: DNA primase [K02316; EC 2.7.7.101]
- A4R40_18355: DNA primase [K02316; EC 2.7.7.101]
- A4R40_18415: DNA primase [K02316; EC 2.7.7.101]
- dnaG (A4R40_19775): DNA primase [K02316; EC 2.7.7.101]
- A4R40_01885: DNA polymerase I [K02335; EC 2.7.7.7]
- dnaE (A4R40_03405): DNA polymerase III subunit alpha [K02337; EC 2.7.7.7]
- A4R40_00010: DNA polymerase III subunit beta [K02338; EC 2.7.7.7]
- A4R40_22190: DNA polymerase III subunit chi [K02339; EC 2.7.7.7]
- holA (A4R40_06475): DNA polymerase III subunit delta [K02340; EC 2.7.7.7]
- A4R40_14095: DNA polymerase III subunit delta' [K02341; EC 2.7.7.7]
- A4R40_04710: DNA polymerase III subunit epsilon [K02342; EC 2.7.7.7]
- A4R40_19105: DNA polymerase III subunit gamma/tau [K02343; EC 2.7.7.7]
- A4R40_21070: DNA polymerase III subunit psi [K02344; EC 2.7.7.7]
- A4R40_13400: DNA polymerase III subunit theta [K02345; EC 2.7.7.7]
- A4R40_05170: single-stranded DNA-binding protein [K03111]
- A4R40_21545: single-stranded DNA-binding protein [K03111]
- A4R40_04705: ribonuclease HI [K03469; EC 3.1.26.4]
- rnhB (A4R40_03400): ribonuclease HII [K03470; EC 3.1.26.4]

The pathway described above: DNA replication - Photorhabdus laumondii subsp. laumondii DSPV002N
KEGG pathway plum03030
Class: Genetic Information Processing > Replication and repair
